Biotin metabolism in Prevotella melaninogenica
Subsystem of 28132.5 (emmamglass/PATHGENN), a genome-scale metabolic model of Prevotella melaninogenica. It holds 3 reactions and 2 genes.
The model file names no subsystems; reactions are grouped by the subsystem or pathway that their identifiers have in BiGG, VMH, KEGG or MetaCyc, so a group may be only a fragment of its pathway.
Identifiers like pmz:HMPREF0659_A5597 are KEGG genes, often of other species, which seem to stand in for this genome's matching genes.

- Pimeloyl-CoA + L-Alanine + H+ <=> 8-Amino-7-oxononanoate + CoA + CO2 in the cytosol. 6-Carboxyhexanoyl-Coa:L-Alanine C-Carboxyhexanoyltransferase (Decarboxylating) (EC 2.3.1.47), encoded by pmz:HMPREF0659_A5597.
- BIOT + ATP => Biotinyl-5-AMP + PPi in the cytosol. Biotin:CoA ligase (AMP-forming) (EC 6.2.1.11, 6.3.4.10, 6.3.4.11), encoded by pmz:HMPREF0659_A5436.
- Apo-[carboxylase] + Biotinyl-5-AMP <=> Holo-[carboxylase] + AMP + 2 H+ in the cytosol. Biotinyl-5'-AMP:apo-[carboxylase] ligase (AMP-forming) (EC 6.3.4.10, 6.3.4.11, 6.3.4.15), encoded by pmz:HMPREF0659_A5436.

Genes: pmz:HMPREF0659_A5597, pmz:HMPREF0659_A5436